One subsystem of AGORA2 Helicobacter pylori UM054, a genome-scale metabolic model of Helicobacter pylori UM054, version 2.01: 4 reactions and 8 genes.
Reactions are grouped by the subsystem they have in other AGORA2 strains.

reaction | equation | compartment | EC | gene rule | PMID
2-dehydro-3-deoxy-6-phosphogalactonate aldolase | 2-Dehydro-3-deoxy-D-galactonate 6-phosphate <-> Glyceraldehyde 3-phosphate + Pyruvate | cytoplasm | 4.1.2.21 | H265_RS0104765 or H265_RS0104005 or WP_024114639.1 | -
UTP-Glucose-1-Phosphate Uridylyltransferase | D-Glucose 1-phosphate + H+ + UTP <-> Diphosphate + UDPglucose | cytoplasm | 2.7.7.9 | WP_024114485.1 or H265_RS0102840 | -
UDPglucose 4-Epimerase | UDPglucose <-> UDP-D-galactose(2-) | cytoplasm | 5.1.3.2 | WP_024114619.1 or H265_RS0103870 | -
1,4-Lactone hydroxyacylhydrolase | 1,4-Lactone + H2O <-> 4-Hydroxyacid + H+ | cytoplasm | - | WP_024114749.1 | -

Genes: H265_RS0104765, H265_RS0104005, WP_024114639.1, WP_024114485.1, H265_RS0102840, WP_024114749.1, WP_024114619.1, H265_RS0103870

Subsystem: Galactose metabolism